# Nucleotide metabolism - Algoriphagus sp. NBT04N3
KEGG pathway algo01232
Organism: Algoriphagus sp. NBT04N3 (Prokaryotes > Bacteria > Bacteroidota > Algoriphagus)
Genes are placed on KEGG's reference pathway by orthology. The organism may not use every step.
Class: Pathway map

## Deoxyribonucleotide biosynthesis, ADP/GDP/CDP/UDP => dATP/dGTP/dCTP/dUTP (module M00053, complete in this genome)
(1) ADP => dADP. dADP + Thioredoxin disulfide + H2O <=> Thioredoxin + ADP (R02017, EC 1.17.4.1). Catalysed by ribonucleoside-diphosphate reductase alpha chain: GYM62_20600; ribonucleoside-diphosphate reductase beta chain: GYM62_20605.
(2) dADP <=> dATP. ATP + dADP <=> ADP + dATP (R01137, EC 2.7.4.6). Catalysed by nucleoside-diphosphate kinase: GYM62_18630.
(3) New starting compound: GDP => dGDP. dGDP + Thioredoxin disulfide + H2O <=> GDP + Thioredoxin (R02019, EC 1.17.4.1). Catalysed by ribonucleoside-diphosphate reductase alpha chain: GYM62_20600; ribonucleoside-diphosphate reductase beta chain: GYM62_20605.
(4) dGDP <=> dGTP. ATP + dGDP <=> ADP + dGTP (R01857, EC 2.7.4.6). Catalysed by nucleoside-diphosphate kinase: GYM62_18630.
(5) New starting compound: CDP => dCDP. dCDP + Thioredoxin disulfide + H2O <=> Thioredoxin + CDP (R02024, EC 1.17.4.1). Catalysed by ribonucleoside-diphosphate reductase alpha chain: GYM62_20600; ribonucleoside-diphosphate reductase beta chain: GYM62_20605.
(6) dCDP <=> dCTP. ATP + dCDP <=> ADP + dCTP (R02326, EC 2.7.4.6). Catalysed by nucleoside-diphosphate kinase: GYM62_18630.
(7) New starting compound: UDP <=> dUDP. dUDP + Thioredoxin disulfide + H2O <=> Thioredoxin + UDP (R02018, EC 1.17.4.1). Catalysed by ribonucleoside-diphosphate reductase alpha chain: GYM62_20600; ribonucleoside-diphosphate reductase beta chain: GYM62_20605.
(8) dUDP <=> dUTP. ATP + dUDP <=> ADP + dUTP (R02331, EC 2.7.4.6). Catalysed by nucleoside-diphosphate kinase: GYM62_18630.

## Guanine ribonucleotide biosynthesis, IMP => GDP,GTP (module M00050, complete in this genome)
(1) IMP => Xanthosine 5'-phosphate. IMP + NAD+ + H2O <=> Xanthosine 5'-phosphate + NADH + H+ (R01130, EC 1.1.1.205). Catalysed by IMP dehydrogenase: guaB (GYM62_18205).
(2) Xanthosine 5'-phosphate => GMP. ATP + Xanthosine 5'-phosphate + Ammonia <=> AMP + Diphosphate + GMP (R01230, EC 6.3.5.2). Catalysed by GMP synthase (glutamine-hydrolysing): guaA (GYM62_05395). Alternatively: ATP + Xanthosine 5'-phosphate + L-Glutamine + H2O <=> AMP + Diphosphate + GMP + L-Glutamate (R01231, EC 6.3.5.2). Catalysed by GMP synthase (glutamine-hydrolysing): guaA.
(3) GMP <=> GDP. ATP + GMP <=> ADP + GDP (R00332, EC 2.7.4.8). Catalysed by guanylate kinase: gmk (GYM62_19640).
(4) GDP <=> GTP. ATP + GDP <=> ADP + GTP (R00330, EC 2.7.4.6). Catalysed by nucleoside-diphosphate kinase: GYM62_18630.

## Pyrimidine ribonucleotide biosynthesis, UMP => UDP/UTP,CDP/CTP (module M00052, complete in this genome)
(1) UMP <=> UDP. ATP + UMP <=> ADP + UDP (R00158, EC 2.7.4.22). Catalysed by uridylate kinase: GYM62_14315.
(2) UDP <=> UTP. ATP + UDP <=> ADP + UTP (R00156, EC 2.7.4.6). Catalysed by nucleoside-diphosphate kinase: GYM62_18630.
(3) UTP => CTP. ATP + UTP + Ammonia <=> ADP + Orthophosphate + CTP (R00571, EC 6.3.4.2). Catalysed by CTP synthase: GYM62_01775. Alternatively: ATP + UTP + L-Glutamine + H2O <=> ADP + Orthophosphate + CTP + L-Glutamate (R00573, EC 6.3.4.2). Catalysed by CTP synthase: GYM62_01775.
(4) CTP <=> CDP. ATP + CDP <=> ADP + CTP (R00570, EC 2.7.4.6). Catalysed by nucleoside-diphosphate kinase: GYM62_18630.

## Adenine ribonucleotide biosynthesis, IMP => ADP,ATP (module M00049, complete in this genome)
(1) IMP => N6-(1,2-Dicarboxyethyl)-AMP. GTP + IMP + L-Aspartate <=> GDP + Orthophosphate + N6-(1,2-Dicarboxyethyl)-AMP (R01135, EC 6.3.4.4). Catalysed by adenylosuccinate synthase: GYM62_02665.
(2) N6-(1,2-Dicarboxyethyl)-AMP => AMP. N6-(1,2-Dicarboxyethyl)-AMP <=> Fumarate + AMP (R01083, EC 4.3.2.2). Catalysed by adenylosuccinate lyase: purB (GYM62_11805).
(3) AMP <=> ADP. ATP + AMP <=> 2 ADP (R00127, EC 2.7.4.3). Catalysed by adenylate kinase: GYM62_00270.
(4) ADP <=> ATP. ATP + NDP <=> ADP + Nucleoside triphosphate (R00331, EC 2.7.4.6). Catalysed by nucleoside-diphosphate kinase: GYM62_18630.

## Pyrimidine deoxyribonucleotide biosynthesis, UDP => dTTP (module M00938, partly present)
(1) UDP <=> dUDP. Reaction R02018 (GYM62_20600, GYM62_20605), as in step 7 of module M00053.
(2) dUDP <=> dUTP. Reaction R02331 (GYM62_18630), as in step 8 of module M00053.
(3) dUTP => dUMP. Reaction R02100. No gene is listed for this step.
(4) dUMP => dTMP. dUMP + 5,10-Methylenetetrahydrofolate <=> Dihydrofolate + dTMP (R02101, EC 2.1.1.45). Catalysed by thymidylate synthase: GYM62_03635.
(5) dTMP => dTDP. Reaction R02094. No gene is listed for this step.
(6) dTDP <=> dTTP. ATP + dTDP <=> ADP + dTTP (R02093, EC 2.7.4.6). Catalysed by nucleoside-diphosphate kinase: GYM62_18630.

## Guanine ribonucleotide degradation, GMP => Urate (module M00959, partly present)
(1) GMP => Guanosine. GMP + H2O <=> Guanosine + Orthophosphate (R01227, EC 3.1.3.5). Catalysed by 5'/3'-nucleotidase: surE (GYM62_09480).
(2) Guanosine <=> Guanine. Guanosine + Orthophosphate <=> Guanine + alpha-D-Ribose 1-phosphate (R02147, EC 2.4.2.1). Catalysed by purine-nucleoside phosphorylase: GYM62_20035.
(3) Guanine => Xanthine. Guanine + H2O <=> Xanthine + Ammonia (R01676, EC 3.5.4.3). Catalysed by guanine deaminase: GYM62_01545.
(4) Xanthine => Urate. Reaction R02103 or R02107. No gene is listed for this step.

## Further reactions
IMP => Inosine. IMP + H2O <=> Inosine + Orthophosphate (R01126, EC 3.1.3.5). Catalysed by 5'/3'-nucleotidase: surE.
AMP => Adenosine. AMP + H2O <=> Adenosine + Orthophosphate (R00183, EC 3.1.3.5). Catalysed by 5'/3'-nucleotidase: surE.
Inosine <=> Hypoxanthine. Inosine + Orthophosphate <=> Hypoxanthine + alpha-D-Ribose 1-phosphate (R01863, EC 2.4.2.1). Catalysed by purine-nucleoside phosphorylase: GYM62_20035.
Adenine => Hypoxanthine. Adenine + H2O <=> Hypoxanthine + Ammonia (R01244, EC 3.5.4.2). Catalysed by adenine deaminase: ade (GYM62_00370).
Hypoxanthine => IMP. IMP + Diphosphate <=> Hypoxanthine + 5-Phospho-alpha-D-ribose 1-diphosphate (R01132, EC 2.4.2.8). Catalysed by hypoxanthine phosphoribosyltransferase: hpt (GYM62_00265).
dGTP => Deoxyguanosine. dGTP + H2O <=> Deoxyguanosine + Triphosphate (R01856, EC 3.1.5.1). Catalysed by dGTPase: dgt (GYM62_17495).
dGMP => Deoxyguanosine. dGMP + H2O <=> Deoxyguanosine + Orthophosphate (R01968, EC 3.1.3.5). Catalysed by 5'/3'-nucleotidase: surE.
Deoxyguanosine <=> Guanine. Deoxyguanosine + Orthophosphate <=> Guanine + 2-Deoxy-D-ribose 1-phosphate (R01969, EC 2.4.2.1). Catalysed by purine-nucleoside phosphorylase: GYM62_20035.
Guanine => GMP. GMP + Diphosphate <=> Guanine + 5-Phospho-alpha-D-ribose 1-diphosphate (R01229, EC 2.4.2.8). Catalysed by hypoxanthine phosphoribosyltransferase: hpt.
dGMP <=> dGDP. ATP + dGMP <=> ADP + dGDP (R02090, EC 2.7.4.8). Catalysed by guanylate kinase: gmk.
Uracil => UMP. UMP + Diphosphate <=> Uracil + 5-Phospho-alpha-D-ribose 1-diphosphate (R00966, EC 2.4.2.9). Catalysed by uracil phosphoribosyltransferase: upp (GYM62_00245); pyrimidine operon attenuation protein / uracil phosphoribosyltransferase: pyrR (GYM62_02245), GYM62_20545.
UMP => Uridine. UMP + H2O <=> Uridine + Orthophosphate (R00963, EC 3.1.3.5). Catalysed by 5'/3'-nucleotidase: surE.
Uridine => UMP. ATP + Uridine <=> ADP + UMP (R00964, EC 2.7.1.48). Catalysed by uridine kinase: GYM62_16585.
Uridine => UMP. GTP + Uridine <=> GDP + UMP (R00968, EC 2.7.1.48). Catalysed by uridine kinase: GYM62_16585.
Uridine <=> Uracil. Uridine + Orthophosphate <=> Uracil + alpha-D-Ribose 1-phosphate (R01876, EC 2.4.2.3). Catalysed by uridine phosphorylase: GYM62_14565.
CMP => Cytidine. CMP + H2O <=> Cytidine + Orthophosphate (R00511, EC 3.1.3.5). Catalysed by 5'/3'-nucleotidase: surE.
Cytidine => CMP. ATP + Cytidine <=> ADP + CMP (R00513, EC 2.7.1.48). Catalysed by uridine kinase: GYM62_16585.
CMP <=> CDP. ATP + CMP <=> ADP + CDP (R00512, EC 2.7.4.25). Catalysed by CMP/dCMP kinase: GYM62_00375.
Cytidine => CMP. GTP + Cytidine <=> GDP + CMP (R00517, EC 2.7.1.48). Catalysed by uridine kinase: GYM62_16585.
Cytidine => Uridine. Cytidine + H2O <=> Uridine + Ammonia (R01878, EC 3.5.4.5). Catalysed by cytidine deaminase: GYM62_15325.
dCMP => dUMP. dCMP + H2O <=> dUMP + Ammonia (R01663, EC 3.5.4.12). Catalysed by dCMP deaminase: GYM62_06255.
dUMP => Deoxyuridine. dUMP + H2O <=> Deoxyuridine + Orthophosphate (R02102, EC 3.1.3.5). Catalysed by 5'/3'-nucleotidase: surE.
Deoxyuridine => dUMP. ATP + Deoxyuridine <=> ADP + dUMP (R02099, EC 2.7.1.21). Catalysed by thymidine kinase: GYM62_16120.
dCMP => Deoxycytidine. dCMP + H2O <=> Deoxycytidine + Orthophosphate (R01664, EC 3.1.3.5). Catalysed by 5'/3'-nucleotidase: surE.
Deoxycytidine => dCMP. ATP + Deoxycytidine <=> ADP + dCMP (R01666, EC 2.7.1.74). Catalysed by deoxyadenosine/deoxycytidine kinase: GYM62_06070.
dCMP <=> dCDP. ATP + dCMP <=> ADP + dCDP (R01665, EC 2.7.4.25). Catalysed by CMP/dCMP kinase: GYM62_00375.
Deoxycytidine => Deoxyuridine. Deoxycytidine + H2O <=> Deoxyuridine + Ammonia (R02485, EC 3.5.4.5). Catalysed by cytidine deaminase: GYM62_15325.
dTMP => Thymidine. dTMP + H2O <=> Thymidine + Orthophosphate (R01569, EC 3.1.3.5). Catalysed by 5'/3'-nucleotidase: surE.
Thymidine => dTMP. ATP + Thymidine <=> ADP + dTMP (R01567, EC 2.7.1.21). Catalysed by thymidine kinase: GYM62_16120.
dTTP => dTMP. dTTP + H2O <=> dTMP + Diphosphate (R11323, EC 3.6.1.-). Catalysed by nucleoside triphosphate pyrophosphatase: maf (GYM62_07675).
Adenosine <=> Adenine. Adenosine + Orthophosphate <=> Adenine + alpha-D-Ribose 1-phosphate (R01561, EC 2.4.2.1). Catalysed by purine-nucleoside phosphorylase: GYM62_20035.
Xanthine => Xanthosine 5'-phosphate. Xanthosine 5'-phosphate + Diphosphate <=> Xanthine + 5-Phospho-alpha-D-ribose 1-diphosphate (R02142, EC 2.4.2.8). Catalysed by hypoxanthine phosphoribosyltransferase: hpt.
Xanthosine 5'-phosphate => Xanthosine. Xanthosine 5'-phosphate + H2O <=> Xanthosine + Orthophosphate (R02719, EC 3.1.3.5). Catalysed by 5'/3'-nucleotidase: surE.
Xanthosine <=> Xanthine. Xanthosine + Orthophosphate <=> Xanthine + alpha-D-Ribose 1-phosphate (R02297, EC 2.4.2.1). Catalysed by purine-nucleoside phosphorylase: GYM62_20035.
ATP => dATP. ATP + Formate <=> dATP + CO2 + H2O (R11634, EC 1.1.98.6). Catalysed by ribonucleoside-triphosphate reductase (formate): GYM62_12095.
GTP => dGTP. GTP + Formate <=> dGTP + CO2 + H2O (R11633, EC 1.1.98.6). Catalysed by ribonucleoside-triphosphate reductase (formate): GYM62_12095.
UTP => UMP. UTP + H2O <=> UMP + Diphosphate (R00662, EC 3.6.1.-). Catalysed by nucleoside triphosphate pyrophosphatase: maf.
UTP => dUTP. UTP + Formate <=> dUTP + CO2 + H2O (R11635, EC 1.1.98.6). Catalysed by ribonucleoside-triphosphate reductase (formate): GYM62_12095.
CTP => CMP. CTP + H2O <=> CMP + Diphosphate (R00515, EC 3.6.1.-). Catalysed by nucleoside triphosphate pyrophosphatase: maf.
CTP => dCTP. CTP + Formate <=> dCTP + CO2 + H2O (R11636, EC 1.1.98.6). Catalysed by ribonucleoside-triphosphate reductase (formate): GYM62_12095.
XTP => Xanthosine 5'-phosphate. XTP + H2O <=> Xanthosine 5'-phosphate + Diphosphate (R02720, EC 3.6.1.66). Catalysed by XTP/dITP diphosphohydrolase: GYM62_16590.
dIDP <=> dITP. ATP + dIDP <=> ADP + dITP (R03530, EC 2.7.4.6). Catalysed by nucleoside-diphosphate kinase: GYM62_18630.
dITP => 2'-Deoxyinosine 5'-phosphate. dITP + H2O <=> 2'-Deoxyinosine 5'-phosphate + Diphosphate (R03531, EC 3.6.1.66). Catalysed by XTP/dITP diphosphohydrolase: GYM62_16590.
2'-Deoxyinosine 5'-phosphate => Deoxyinosine. 2'-Deoxyinosine 5'-phosphate + H2O <=> Deoxyinosine + Orthophosphate (R12958, EC 3.1.3.5). Catalysed by 5'/3'-nucleotidase: surE.
Deoxyinosine <=> Hypoxanthine. Deoxyinosine + Orthophosphate <=> Hypoxanthine + 2-Deoxy-D-ribose 1-phosphate (R02748, EC 2.4.2.1). Catalysed by purine-nucleoside phosphorylase: GYM62_20035.
XTP => XDP. XTP + H2O <=> XDP + Orthophosphate (R12589, EC 3.6.1.73). Catalysed by inosine/xanthosine triphosphatase: yjjX (GYM62_18750).
ITP => IDP. ITP + H2O <=> IDP + Orthophosphate (R00719, EC 3.6.1.73). Catalysed by inosine/xanthosine triphosphatase: yjjX.
IDP <=> ITP. ATP + IDP <=> ADP + ITP (R00722, EC 2.7.4.6). Catalysed by nucleoside-diphosphate kinase: GYM62_18630.
dAMP <=> dADP. ATP + dAMP <=> ADP + dADP (R01547, EC 2.7.4.3). Catalysed by adenylate kinase: GYM62_00270.
dAMP => Deoxyadenosine. dAMP + H2O <=> Deoxyadenosine + Orthophosphate (R02088, EC 3.1.3.5). Catalysed by 5'/3'-nucleotidase: surE.
Deoxyadenosine => dAMP. ATP + Deoxyadenosine <=> ADP + dAMP (R02089, EC 2.7.1.76). Catalysed by deoxyadenosine/deoxycytidine kinase: GYM62_06070.
Deoxyadenosine <=> Adenine. Deoxyadenosine + Orthophosphate <=> Adenine + 2-Deoxy-D-ribose 1-phosphate (R02557, EC 2.4.2.1). Catalysed by purine-nucleoside phosphorylase: GYM62_20035.

## Modules complete in this genome
Adenine ribonucleotide biosynthesis, IMP => ADP,ATP (M00049)
Guanine ribonucleotide biosynthesis, IMP => GDP,GTP (M00050)
Pyrimidine ribonucleotide biosynthesis, UMP => UDP/UTP,CDP/CTP (M00052)
Deoxyribonucleotide biosynthesis, ADP/GDP/CDP/UDP => dATP/dGTP/dCTP/dUTP (M00053)
